KBase model GCF_000009765.2: Transport, Inner Membrane
Organism: Streptomyces avermitilis MA-4680 = NBRC 14893
40 reactions and 70 genes.
The model file names no subsystems; reactions are grouped by the subsystem or pathway that their identifiers have in BiGG, VMH, KEGG or MetaCyc, so a group may be only a fragment of its pathway.

reaction | equation | compartment | EC | gene rule | PMID
Urea transport via facilitate diffusion | Urea [extracellular space] <=> Urea [cytosol] | several | - | SAVERM_RS10245 | -
D-glucosamine transport via PEP:Pyr PTS | Phosphoenolpyruvate [cytosol] + GLUM [extracellular space] <=> Pyruvate [cytosol] + D-Glucosamine phosphate [cytosol] | several | - | ptsP [SAVERM_RS35820] | -
D-fructose transport via PEP:Pyr PTS | Phosphoenolpyruvate [cytosol] + D-Fructose [extracellular space] <=> Pyruvate [cytosol] + D-fructose-1-phosphate [cytosol] | several | - | ptsP [SAVERM_RS35820] and SAVERM_RS19030 | -
mannitol transport via PEP:Pyr PTS | Phosphoenolpyruvate [cytosol] + D-Mannitol [extracellular space] <=> Pyruvate [cytosol] + D-mannitol-1-phosphate [cytosol] | several | - | ptsP [SAVERM_RS35820] | -
maltose transport via PEP:Pyr PTS | Phosphoenolpyruvate [cytosol] + Maltose [extracellular space] <=> Pyruvate [cytosol] + maltose-6-phosphate [cytosol] | several | - | ptsP [SAVERM_RS35820] | -
sucrose transport via PEP:Pyr PTS | Phosphoenolpyruvate [cytosol] + Sucrose [extracellular space] <=> Pyruvate [cytosol] + 6-Phosphosucrose [cytosol] | several | - | ptsP [SAVERM_RS35820] | -
Galactitol transport via PEP:Pyr PTS | Phosphoenolpyruvate [cytosol] + Dulcose [extracellular space] <=> Pyruvate [cytosol] + Galactitol 1-phosphate [cytosol] | several | - | ptsP [SAVERM_RS35820] | -
N-Acetyl-D-glucosamine transport via PEP:Pyr PTS | Phosphoenolpyruvate [cytosol] + N-Acetyl-D-glucosamine [extracellular space] <=> Pyruvate [cytosol] + N-Acetyl-D-glucosamine 6-phosphate [cytosol] | several | - | SAVERM_RS26670 and ptsP [SAVERM_RS35820] and SAVERM_RS26665 | -
arbutin transport via PEP:Pyr PTS | Phosphoenolpyruvate [cytosol] + Ursin [extracellular space] <=> Pyruvate [cytosol] + Arbutin-6P [cytosol] | several | - | ptsP [SAVERM_RS35820] | -
D-sorbitol transport via PEP:Pyr PTS | Phosphoenolpyruvate [cytosol] + Sorbitol [extracellular space] <=> Pyruvate [cytosol] + Sorbitol 6-phosphate [cytosol] | several | - | ptsP [SAVERM_RS35820] | -
D-mannose transport via PEP:Pyr PTS | Phosphoenolpyruvate [cytosol] + D-Mannose [extracellular space] <=> Pyruvate [cytosol] + D-mannose-6-phosphate [cytosol] | several | - | ptsP [SAVERM_RS35820] | -
D-glucose transport via PEP:Pyr PTS | D-Glucose [extracellular space] + Phosphoenolpyruvate [cytosol] <=> Pyruvate [cytosol] + D-glucose-6-phosphate [cytosol] | several | - | ptsP [SAVERM_RS35820] | -
trehalose transport via PEP:Pyr PTS | Phosphoenolpyruvate [cytosol] + TRHL [extracellular space] <=> Pyruvate [cytosol] + Trehalose 6-phosphate [cytosol] | several | - | ptsP [SAVERM_RS35820] | -
ATP phosphohydrolase (glycerol-3-phosphate-importing) | H2O [cytosol] + ATP [cytosol] + Glycerol-3-phosphate [extracellular space] => ADP [cytosol] + Phosphate [cytosol] + H+ [cytosol] + Glycerol-3-phosphate [cytosol] | several | 3.6.3.20, 7.6.2.j | SAVERM_RS07455 | -
nonpolar-amino-acid-transporting ATPase | H2O [cytosol] + ATP [cytosol] + L-Leucine [extracellular space] => ADP [cytosol] + Phosphate [cytosol] + H+ [cytosol] + L-Leucine [cytosol] | several | 3.6.3.22 | SAVERM_RS32015 or (SAVERM_RS32025 and SAVERM_RS31750) or (SAVERM_RS32020 and SAVERM_RS31740) or (SAVERM_RS31745 and SAVERM_RS32030) or SAVERM_RS32035 | -
L-idonate transport via proton symport, reversible | H+ [extracellular space] + L-Idonate [extracellular space] <=> H+ [cytosol] + L-Idonate [cytosol] | several | 3.6.3.- | SAVERM_RS34055 | -
D-gluconate transport via proton symport, reversible | H+ [extracellular space] + GLCN [extracellular space] <=> H+ [cytosol] + GLCN [cytosol] | several | - | SAVERM_RS34055 | -
arginine/ornithine antiporter | L-Arginine [extracellular space] + Ornithine [cytosol] <=> L-Arginine [cytosol] + Ornithine [extracellular space] | several | - | SAVERM_RS23960 and SAVERM_RS26910 | -
nonpolar-amino-acid-transporting ATPase | H2O [cytosol] + ATP [cytosol] + L-Methionine [extracellular space] => ADP [cytosol] + Phosphate [cytosol] + L-Methionine [cytosol] + H+ [cytosol] | several | 3.6.3.22 | SAVERM_RS34865 and SAVERM_RS34875 and SAVERM_RS34870 | -
ethanesulfonate transport via ABC system | H2O [cytosol] + ATP [cytosol] + ethanesulfonate [extracellular space] => ADP [cytosol] + Phosphate [cytosol] + H+ [cytosol] + ethanesulfonate [cytosol] | several | - | SAVERM_RS08265 and SAVERM_RS08275 and SAVERM_RS08270 | -
ATP phosphohydrolase (taurine-importing) | H2O [cytosol] + ATP [cytosol] + Taurine [extracellular space] => ADP [cytosol] + Phosphate [cytosol] + H+ [cytosol] + Taurine [cytosol] | several | 3.6.3.36, 3.A.1.17.- | (SAVERM_RS08265 and SAVERM_RS08275 and SAVERM_RS08270) or SAVERM_RS27965 or SAVERM_RS27970 | -
spermidine transport via ABC system | H2O [cytosol] + ATP [cytosol] + Spermidine [extracellular space] => ADP [cytosol] + Phosphate [cytosol] + H+ [cytosol] + Spermidine [cytosol] | several | 3.6.3.31 | SAVERM_RS09175 and SAVERM_RS09170 and SAVERM_RS13495 and SAVERM_RS13490 and SAVERM_RS13485 and SAVERM_RS09165 and SAVERM_RS09180 and SAVERM_RS06115 | -
D-methionine transport via ABC system | H2O [cytosol] + ATP [cytosol] + D-Methionine [extracellular space] => ADP [cytosol] + Phosphate [cytosol] + H+ [cytosol] + D-Methionine [cytosol] | several | 7.4.2.j | SAVERM_RS34875 and SAVERM_RS34870 and SAVERM_RS34865 | -
putrescine transport via ABC system | H2O [cytosol] + ATP [cytosol] + Putrescine [extracellular space] => ADP [cytosol] + Phosphate [cytosol] + H+ [cytosol] + Putrescine [cytosol] | several | 3.6.3.31 | SAVERM_RS09175 and SAVERM_RS06115 and SAVERM_RS13495 and SAVERM_RS13490 and SAVERM_RS13485 and SAVERM_RS09165 and SAVERM_RS09180 and SAVERM_RS09170 | -
L-arabinose transport via ABC system | H2O [cytosol] + ATP [cytosol] + L-Arabinose [extracellular space] => ADP [cytosol] + Phosphate [cytosol] + H+ [cytosol] + L-Arabinose [cytosol] | several | - | chvE [SAVERM_RS29750] or mmsA [SAVERM_RS29745] or mmsB [SAVERM_RS29740] | -
ATP phosphohydrolase (disaccharide-importing) | H2O [cytosol] + ATP [cytosol] + Amylotriose [extracellular space] => ADP [cytosol] + Phosphate [cytosol] + H+ [cytosol] + Amylotriose [cytosol] | several | 3.6.3.18 | SAVERM_RS30815 and SAVERM_RS09115 and SAVERM_RS25695 and SAVERM_RS09505 and SAVERM_RS09120 and SAVERM_RS30805 and SAVERM_RS09510 and SAVERM_RS25685 and SAVERM_RS25690 and SAVERM_RS30810 | -
Maltose-ABC transport | H2O [cytosol] + ATP [cytosol] + Maltose [extracellular space] => ADP [cytosol] + Phosphate [cytosol] + H+ [cytosol] + Maltose [cytosol] | several | 3.6.3.18, 3.6.3.19, 3.A.1.1.- | (SAVERM_RS35015 and SAVERM_RS35010 and SAVERM_RS35005) or (SAVERM_RS09115 and SAVERM_RS30815 and SAVERM_RS09505 and SAVERM_RS09120 and SAVERM_RS30805 and SAVERM_RS09510 and SAVERM_RS25685 and SAVERM_RS25695 and SAVERM_RS30810 and SAVERM_RS25690) | -
Isethionate transport via ABC system | H2O [cytosol] + ATP [cytosol] + Isethionate [extracellular space] => ADP [cytosol] + Phosphate [cytosol] + H+ [cytosol] + Isethionate [cytosol] | several | - | SAVERM_RS08265 and SAVERM_RS08275 and SAVERM_RS08270 | -
butanesulfonate transport via ABC system | H2O [cytosol] + ATP [cytosol] + butanesulfonate [extracellular space] => ADP [cytosol] + Phosphate [cytosol] + H+ [cytosol] + butanesulfonate [cytosol] | several | - | SAVERM_RS08265 and SAVERM_RS08275 and SAVERM_RS08270 | -
Glycine betaine transport via ABC system | H2O [cytosol] + ATP [cytosol] + BET [extracellular space] => ADP [cytosol] + Phosphate [cytosol] + H+ [cytosol] + BET [cytosol] | several | 3.A.1.12.- | SAVERM_RS17750 or (SAVERM_RS18110 and SAVERM_RS38030 and SAVERM_RS34495 and SAVERM_RS11465 and SAVERM_RS26560) or (SAVERM_RS18125 and SAVERM_RS11430) or (SAVERM_RS38020 and SAVERM_RS11455 and SAVERM_RS18120) | -
nonpolar-amino-acid-transporting ATPase | H2O [cytosol] + ATP [cytosol] + L-Proline [extracellular space] => ADP [cytosol] + Phosphate [cytosol] + H+ [cytosol] + L-Proline [cytosol] | several | 3.6.3.22 | (SAVERM_RS18110 and SAVERM_RS38030 and SAVERM_RS34495 and SAVERM_RS11465 and SAVERM_RS26560) or (SAVERM_RS18125 and SAVERM_RS11430) | -
monosaccharide-transporting ATPase | H2O [cytosol] + ATP [cytosol] + D-Ribose [extracellular space] => ADP [cytosol] + Phosphate [cytosol] + H+ [cytosol] + D-Ribose [cytosol] | several | 3.6.3.17 | SAVERM_RS37385 and rbsD [SAVERM_RS27445] and SAVERM_RS05345 and SAVERM_RS05335 and SAVERM_RS37390 and SAVERM_RS27455 and SAVERM_RS05350 | -
Crotono-betaine ABC transport | H2O [cytosol] + ATP [cytosol] + crotonobetaine [extracellular space] => ADP [cytosol] + Phosphate [cytosol] + H+ [cytosol] + crotonobetaine [cytosol] | several | - | SAVERM_RS17750 | -
sulfoacetate transport via ABC system | H2O [cytosol] + ATP [cytosol] + Sulfoacetate [extracellular space] => ADP [cytosol] + Phosphate [cytosol] + H+ [cytosol] + Sulfoacetate [cytosol] | several | - | SAVERM_RS08265 and SAVERM_RS08275 and SAVERM_RS08270 | -
maltohexaose transport via ABC system | H2O [cytosol] + ATP [cytosol] + Maltohexaose [extracellular space] => ADP [cytosol] + Phosphate [cytosol] + H+ [cytosol] + Maltohexaose [cytosol] | several | - | (SAVERM_RS09510 and SAVERM_RS25690 and SAVERM_RS30810 and SAVERM_RS09120) or (SAVERM_RS09115 and SAVERM_RS09505 and SAVERM_RS30815 and SAVERM_RS25695) or (SAVERM_RS30805 and SAVERM_RS25685) | -
nonpolar-amino-acid-transporting ATPase | H2O [cytosol] + ATP [cytosol] + L-Isoleucine [extracellular space] => ADP [cytosol] + Phosphate [cytosol] + H+ [cytosol] + L-Isoleucine [cytosol] | several | 3.6.3.22 | SAVERM_RS32015 or (SAVERM_RS32025 and SAVERM_RS31750) or (SAVERM_RS32020 and SAVERM_RS31740) or (SAVERM_RS31745 and SAVERM_RS32030) | -
methanesulfonate transport via ABC system | H2O [cytosol] + ATP [cytosol] + methanesulfonate [extracellular space] => ADP [cytosol] + Phosphate [cytosol] + H+ [cytosol] + methanesulfonate [cytosol] | several | - | SAVERM_RS08265 and SAVERM_RS08275 and SAVERM_RS08270 | -
nonpolar-amino-acid-transporting ATPase | H2O [cytosol] + ATP [cytosol] + L-Valine [extracellular space] => ADP [cytosol] + Phosphate [cytosol] + H+ [cytosol] + L-Valine [cytosol] | several | 3.6.3.22 | SAVERM_RS32015 or (SAVERM_RS32025 and SAVERM_RS31750) or (SAVERM_RS32020 and SAVERM_RS31740) or (SAVERM_RS31745 and SAVERM_RS32030) | -
thiamine transport via ABC system | H2O [cytosol] + ATP [cytosol] + Thiamin [extracellular space] => ADP [cytosol] + Phosphate [cytosol] + H+ [cytosol] + Thiamin [cytosol] | several | 7.6.2.p | SAVERM_RS13640 and SAVERM_RS13645 and SAVERM_RS13635 | -
manganese transport in via proton symport | Mn2+ [extracellular space] + H+ [extracellular space] => Mn2+ [cytosol] + H+ [cytosol] | several | 2.A.55.-.- | - | -